lane122s000525_bin.1.p (franciscozorrilla/soil_auxo): Propanoate metabolism
Organism: an organism or community that the file does not name
3 reactions and 2 genes.
The model file names no subsystems; reactions are grouped by the subsystem or pathway that their identifiers have in BiGG, VMH, KEGG or MetaCyc, so a group may be only a fragment of its pathway.

1. Acetyl-CoA synthase (propionate) (ACS2), EC 6.2.1.17
   ATP + CoA + Propionate (n-C3:0) → AMP + Propanoyl-CoA + Diphosphate  (cytosol)
   Genes: NODE_1_length_1426817_cov_212_160511_159

2. Propionyl-CoA carboxylase (PPCOAC), EC 6.4.1.3
   ATP + Bicarbonate + Propanoyl-CoA → ADP + H+ + (S)-Methylmalonyl-CoA + Phosphate  (cytosol)
   Genes: NODE_2_length_1021129_cov_171_744658_841

3. (S)-Methylmalonate semialdehyde:NAD+ oxidoreductase (CoA-propanoylating) (MMTSAO), EC 1.2.1.27
   CoA + (S)-Methylmalonate semialdehyde + NAD+ → CO2 + NADH + Propanoyl-CoA  (cytosol)